One subsystem of KBase model GCF_000166295.1, a genome-scale metabolic model of Marinobacter adhaerens HP15: 18 reactions and 25 genes.
The model file names no subsystems; reactions are grouped by the subsystem or pathway that their identifiers have in BiGG, VMH, KEGG or MetaCyc, so a group may be only a fragment of its pathway.

1. (S)-3-Hydroxyhexadecanoyl-CoA:NAD+ oxidoreductase, EC 1.1.1.211, 1.1.1.35
   NAD + (S)-3-Hydroxyhexadecanoyl-CoA <-> NADH + H+ + 3-Oxopalmitoyl-CoA  (cytosol)
   Genes: HP15_RS19455 and HP15_RS07595 and HP15_RS05020 and HP15_RS06160 and HP15_RS00245 and HP15_RS04540

2. myristoyl-CoA:acetylCoA C-myristoyltransferase, EC 2.3.1.155, 2.3.1.16
   Acetyl-CoA + Myristoyl-CoA <-> CoA + 3-Oxopalmitoyl-CoA  (cytosol)
   Genes: HP15_RS05030 or (HP15_RS00025 and HP15_RS00250 and HP15_RS19460 and HP15_RS00185 and HP15_RS06165 and HP15_RS07600 and HP15_RS14850 and HP15_RS11675)

3. Hexanoyl-CoA:acetyl-CoA C-acyltransferase, EC 2.3.1.16
   Acetyl-CoA + Hexanoyl-CoA <-> CoA + 3-Oxooctanoyl-CoA  (cytosol)
   Genes: HP15_RS05030 or (HP15_RS00025 and HP15_RS00250 and HP15_RS19460 and HP15_RS00185 and HP15_RS06165 and HP15_RS07600 and HP15_RS14850 and HP15_RS11675)

4. (S)-Hydroxyoctanoyl-CoA:NAD+ oxidoreductase, EC 1.1.1.211, 1.1.1.35
   NAD + (S)-Hydroxyoctanoyl-CoA <-> NADH + H+ + 3-Oxooctanoyl-CoA  (cytosol)
   Genes: HP15_RS19455 and HP15_RS07595 and HP15_RS05020 and HP15_RS06160 and HP15_RS00245 and HP15_RS04540

5. (S)-Hydroxydecanoyl-CoA hydro-lyase, EC 4.2.1.17, 4.2.1.74
   (S)-Hydroxydecanoyl-CoA <-> H2O + (2E)-Decenoyl-CoA  (cytosol)
   Genes: HP15_RS13375 and HP15_RS12800 and HP15_RS20140 and HP15_RS19455 and HP15_RS08665 and HP15_RS05700 and HP15_RS07595 and HP15_RS20200 and HP15_RS00285 and HP15_RS08655

6. (S)-3-Hydroxydodecanoyl-CoA hydro-lyase, EC 4.2.1.17, 4.2.1.74
   (S)-3-Hydroxydodecanoyl-CoA <-> H2O + (2E)-Dodecenoyl-CoA  (cytosol)
   Genes: HP15_RS13375 and HP15_RS19455 and HP15_RS12800 and HP15_RS20140 and HP15_RS08665 and HP15_RS05700 and HP15_RS07595 and HP15_RS20200 and HP15_RS00285 and HP15_RS08655

7. (S)-3-Hydroxytetradecanoyl-CoA:NAD+ oxidoreductase, EC 1.1.1.211, 1.1.1.35
   NAD + (S)-3-Hydroxytetradecanoyl-CoA <-> NADH + H+ + 3-Oxotetradecanoyl-CoA  (cytosol)
   Genes: HP15_RS19455 and HP15_RS07595 and HP15_RS05020 and HP15_RS06160 and HP15_RS00245 and HP15_RS04540

8. Lauroyl-CoA:acetyl-CoA C-acyltransferase, EC 2.3.1.16
   Acetyl-CoA + Lauroyl-CoA <-> CoA + 3-Oxotetradecanoyl-CoA  (cytosol)
   Genes: HP15_RS05030 or (HP15_RS00025 and HP15_RS00250 and HP15_RS19460 and HP15_RS00185 and HP15_RS06165 and HP15_RS07600 and HP15_RS14850 and HP15_RS11675)

9. (S)-3-Hydroxyhexadecanoyl-CoA hydro-lyase, EC 4.2.1.17, 4.2.1.74
   (S)-3-Hydroxyhexadecanoyl-CoA <-> H2O + (2E)-Hexadecenoyl-CoA  (cytosol)
   Genes: HP15_RS12800 and HP15_RS13375 and HP15_RS19455 and HP15_RS20140 and HP15_RS08665 and HP15_RS05700 and HP15_RS07595 and HP15_RS20200 and HP15_RS00285 and HP15_RS08655

10. (S)-Hydroxydecanoyl-CoA:NAD+ oxidoreductase, EC 1.1.1.211, 1.1.1.35
   NAD + (S)-Hydroxydecanoyl-CoA <-> NADH + H+ + 3-Oxodecanoyl-CoA  (cytosol)
   Genes: HP15_RS19455 and HP15_RS07595 and HP15_RS05020 and HP15_RS06160 and HP15_RS00245 and HP15_RS04540

11. Octanoyl-CoA:acetyl-CoA C-acyltransferase, EC 2.3.1.16
   Acetyl-CoA + Octanoyl-CoA <-> CoA + 3-Oxodecanoyl-CoA  (cytosol)
   Genes: HP15_RS05030 or (HP15_RS00025 and HP15_RS00250 and HP15_RS19460 and HP15_RS00185 and HP15_RS06165 and HP15_RS07600 and HP15_RS14850 and HP15_RS11675)

12. (S)-Hydroxyoctanoyl-CoA hydro-lyase, EC 4.2.1.17, 4.2.1.74
   (S)-Hydroxyoctanoyl-CoA <-> H2O + (2E)-Octenoyl-CoA  (cytosol)
   Genes: HP15_RS20140 and HP15_RS19455 and HP15_RS13375 and HP15_RS12800 and HP15_RS08665 and HP15_RS05700 and HP15_RS07595 and HP15_RS20200 and HP15_RS00285 and HP15_RS08655

13. Decanoyl-CoA:acetyl-CoA C-acyltransferase, EC 2.3.1.16
   Acetyl-CoA + Decanoyl-CoA <-> CoA + 3-Oxododecanoyl-CoA  (cytosol)
   Genes: HP15_RS05030 or (HP15_RS00025 and HP15_RS00250 and HP15_RS19460 and HP15_RS00185 and HP15_RS06165 and HP15_RS07600 and HP15_RS14850 and HP15_RS11675)

14. (S)-3-Hydroxydodecanoyl-CoA:NAD+ oxidoreductase, EC 1.1.1.211, 1.1.1.35
   NAD + (S)-3-Hydroxydodecanoyl-CoA <-> NADH + H+ + 3-Oxododecanoyl-CoA  (cytosol)
   Genes: HP15_RS19455 and HP15_RS07595 and HP15_RS05020 and HP15_RS06160 and HP15_RS00245 and HP15_RS04540

15. (S)-Hydroxyhexanoyl-CoA:NAD+ oxidoreductase, EC 1.1.1.211, 1.1.1.35
   NAD + (S)-Hydroxyhexanoyl-CoA <-> NADH + H+ + 3-Oxohexanoyl-CoA  (cytosol)
   Genes: HP15_RS19455 and HP15_RS07595 and HP15_RS05020 and HP15_RS06160 and HP15_RS00245 and HP15_RS04540

16. butanoyl-CoA:acetyl-CoA C-butanoyltransferase, EC 2.3.1.16, 2.3.1.9
   Acetyl-CoA + Butyryl-CoA <-> CoA + 3-Oxohexanoyl-CoA  (cytosol)
   Genes: HP15_RS05030 or (HP15_RS00025 and HP15_RS00250 and HP15_RS19460 and HP15_RS00185 and HP15_RS06165 and HP15_RS07600 and HP15_RS14850 and HP15_RS11675) or (HP15_RS00025 and HP15_RS12095 and HP15_RS00250 and HP15_RS19460 and HP15_RS06165 and HP15_RS07600 and HP15_RS14850 and HP15_RS13390 and HP15_RS11675)

17. (S)-3-Hydroxytetradecanoyl-CoA hydro-lyase, EC 4.2.1.17, 4.2.1.74
   (S)-3-Hydroxytetradecanoyl-CoA <-> H2O + (2E)-Tetradecenoyl-CoA  (cytosol)
   Genes: HP15_RS13375 and HP15_RS12800 and HP15_RS20140 and HP15_RS19455 and HP15_RS08665 and HP15_RS05700 and HP15_RS07595 and HP15_RS20200 and HP15_RS00285 and HP15_RS08655

18. (S)-Hydroxyhexanoyl-CoA hydro-lyase, EC 4.2.1.-, 4.2.1.17, 4.2.1.74
   (S)-Hydroxyhexanoyl-CoA -> H2O + (2E)-Hexenoyl-CoA  (cytosol)

Subsystem: Fatty acid elongation